One subsystem of S1SBMLmodel (MolecularBioinformatics/NAD-GSMM), a genome-scale metabolic model of Homo sapiens: 24 reactions.

reaction | equation | compartment | EC | gene rule | PMID
ASNtm Unknown amino acid carrier - L-Asparagine | L-Asparagine [unknownCompartment1] ⇌ L-Asparagine [unknownCompartment2] | several | - | unknown gene | -
r1437 Unknown amino acid carrier - L-Cysteine | L-Cysteine [unknownCompartment1] ⇌ L-Cysteine [unknownCompartment2] | several | - | unknown gene | -
GLNtm Unknown amino acid carrier - L-Glutamine | L-Glutamine [unknownCompartment1] ⇌ L-Glutamine [unknownCompartment2] | several | - | unknown gene | -
PROtm Unknown amino acid carrier - L-Proline | L-Proline [unknownCompartment1] ⇌ L-Proline [unknownCompartment2] | several | - | unknown gene | -
r1078 Unknown amino acid carrier - L-Tyrosine | L-Tyrosine [unknownCompartment1] ⇌ L-Tyrosine [unknownCompartment2] | several | - | unknown gene | -
r1436 Unknown amino acid carrier - L-Methionine | L-Methionine [unknownCompartment1] ⇌ L-Methionine [unknownCompartment2] | several | - | unknown gene | -
r1455 Unknown amino acid carrier - L-Phenylalanine | L-Phenylalanine [unknownCompartment1] ⇌ L-Phenylalanine [unknownCompartment2] | several | - | unknown gene | -
TRPtm MitoCore Unknown amino acid carrier - L-Tryptophan | L-Tryptophan [unknownCompartment1] ⇌ L-Tryptophan [unknownCompartment2] | several | - | unknown gene | -
GLYtm Unknown amino acid carrier - Glycine | Glycine [unknownCompartment1] ⇌ Glycine [unknownCompartment2] | several | - | unknown gene | -
ILEt5m Unknown amino acid carrier - L-Isoleucine | L-Isoleucine [unknownCompartment1] ⇌ L-Isoleucine [unknownCompartment2] | several | - | unknown gene | -
LEUt5m Unknown amino acid carrier - L-Leucine | L-Leucine [unknownCompartment1] ⇌ L-Leucine [unknownCompartment2] | several | - | unknown gene | -
VALt5m Unknown amino acid carrier - L-Valine | L-Valine [unknownCompartment1] ⇌ L-Valine [unknownCompartment2] | several | - | unknown gene | -
r1434 Unknown amino acid carrier - L-Alanine | L-Alanine [unknownCompartment1] ⇌ L-Alanine [unknownCompartment2] | several | - | unknown gene | -
r1435 Unknown amino acid carrier - L-Serine | L-Serine [unknownCompartment1] ⇌ L-Serine [unknownCompartment2] | several | - | unknown gene | -
r1440 Unknown amino acid carrier - L-Threonine | L-Threonine [unknownCompartment1] ⇌ L-Threonine [unknownCompartment2] | several | - | unknown gene | -
BALAtmr Beta-alanine reversible mitochondrial transport (diffusion) | beta-Alanine [unknownCompartment1] ⇌ beta-Alanine [unknownCompartment2] | several | - | unknown gene | -
UREAtm Urea transport | Urea [unknownCompartment1] ⇌ Urea [unknownCompartment2] | several | - | unknown gene | -
FUMtmB MitoCore Fumarate transport | Fumarate [unknownCompartment2] + 1.64 Proton Motive Force [unknownCompartment1] → Fumarate [unknownCompartment1] + 1.64 Proton Motive Force [unknownCompartment2] | several | - | unknown gene | -
BHBtmB MitoCore (R)-3-Hydroxybutanoate mitochondrial transport | (R)-3-Hydroxybutanoate [unknownCompartment1] + 0.82 Proton Motive Force [unknownCompartment2] ⇌ (R)-3-Hydroxybutanoate [unknownCompartment2] + 0.82 Proton Motive Force [unknownCompartment1] | several | - | unknown gene | -
PPAtmB MitoCore Propanoate mitochondrial transport | 0.82 Proton Motive Force [unknownCompartment2] + Propanoate [unknownCompartment1] ⇌ 0.82 Proton Motive Force [unknownCompartment1] + Propanoate [unknownCompartment2] | several | - | unknown gene | -
BUTt2mB MitoCore Butyrate mitochondrial transport | Butanoic acid [unknownCompartment1] + 0.82 Proton Motive Force [unknownCompartment2] ⇌ Butanoic acid [unknownCompartment2] + 0.82 Proton Motive Force [unknownCompartment1] | several | - | unknown gene | -
FORt2mB MitoCore Formate mitochondrial transport | Formate [unknownCompartment2] + 0.82 Proton Motive Force [unknownCompartment1] ⇌ Formate [unknownCompartment1] + 0.82 Proton Motive Force [unknownCompartment2] | several | - | unknown gene | -
r0962B MitoCore Folate mitochondrial transport | 0.82 Proton Motive Force [unknownCompartment2] + Folate [unknownCompartment1] ⇌ 0.82 Proton Motive Force [unknownCompartment1] + Folate [unknownCompartment2] | several | - | unknown gene | -
CHLtmB MitoCore Choline mitochondrial transport | Choline [unknownCompartment1] + 0.82 Proton Motive Force [unknownCompartment1] ⇌ Choline [unknownCompartment2] + 0.82 Proton Motive Force [unknownCompartment2] | several | - | unknown gene | -

Subsystem: Mitochondrial transporters - uncharacterised